SRR9220670.asm1 (Gibbons-Lab/2021_microbiome_course_data): Alanine and Aspartate Metabolism
Organism: an organism or community that the file does not name
11 reactions and 15 genes.
The model file names no subsystems; reactions are grouped by the subsystem or pathway that their identifiers have in BiGG, VMH, KEGG or MetaCyc, so a group may be only a fragment of its pathway.

1. Alanine racemase (ALAR), EC 5.1.1.1
   L-Alanine <-> D-Alanine  (cytosol)
   Genes: k141_46_4 or k141_56_27

2. D-Amino acid dehydrogenase (DAAD), EC 1.4.99.1
   D-Alanine + Flavin adenine dinucleotide oxidized + H2O -> Flavin adenine dinucleotide reduced + Ammonium + Pyruvate  (cytosol)
   Genes: k141_2_33

3. L-alanine transaminase (ALATA_L), EC 2.6.1.2
   2-Oxoglutarate + L-Alanine <-> L-Glutamate + Pyruvate  (cytosol)
   Genes: k141_10_8 or k141_51_42 or k141_74_48

4. Aspartate transaminase (ASPTA), EC 2.6.1.1
   2-Oxoglutarate + L-Aspartate <-> L-Glutamate + Oxaloacetate  (cytosol)
   Genes: k141_10_8 or k141_25_3 or k141_27_43 or k141_52_10 or k141_74_48

5. L-asparaginase (ASNNpp), EC 3.5.1.1, 3.5.1.38, 3.5.5.4
   L-Asparagine + H2O -> L-Aspartate + Ammonium  (periplasm)
   Genes: k141_76_7

6. Aspartate racemase (ASPR), EC 5.1.1.13
   D-Aspartate <-> L-Aspartate  (cytosol)
   Genes: k141_51_25

7. Asparagine synthase (glutamine-hydrolysing) (ASNS1), EC 6.3.5.4
   L-Aspartate + ATP + L-Glutamine + H2O -> AMP + L-Asparagine + L-Glutamate + H+ + Diphosphate  (cytosol)
   Genes: k141_33_12 or k141_36_16

8. L-asparaginase (ASNN), EC 3.5.1.1, 3.5.1.38, 3.5.5.4
   L-Asparagine + H2O -> L-Aspartate + Ammonium  (cytosol)
   Genes: k141_33_12 or k141_36_16 or k141_76_7

9. Asparagine synthetase (ASNS2), EC 6.3.1.1, 6.3.5.4
   L-Aspartate + ATP + Ammonium -> AMP + L-Asparagine + H+ + Diphosphate  (cytosol)
   Genes: k141_33_12

10. L-aspartate oxidase (ASPO1), EC 1.4.3.16, 1.4.3.2
   L-Aspartate + H2O + O2 -> Hydrogen peroxide + Ammonium + Oxaloacetate  (cytosol)
   Genes: k141_60_20

11. L-aspartase (ASPT), EC 4.3.1.1
   L-Aspartate -> Fumarate + Ammonium  (cytosol)
   Genes: k141_21_29

Genes: k141_46_4, k141_56_27, k141_10_8, k141_51_42, k141_74_48, k141_33_12, k141_36_16, k141_76_7, k141_60_20, k141_51_25, k141_21_29, k141_25_3, k141_27_43, k141_52_10, k141_2_33